Path2Models BMID000000140772: Dioxin degradation
Organism: Salmonella newport (strain SL254)
3 reactions and 6 genes.
The model assigns no subsystems; reactions are grouped by the KEGG pathway of their KEGG reaction, so a group may be only a fragment of its pathway. Arrows are two-way because the pipeline did not curate directions.

1. acetaldehyde:NAD+ oxidoreductase (CoA-acetylating) (MNXR353_i), EC 1.2.1.10
   H(+) + NADH(2-) + acetyl-CoA(4-) <-> CoA + acetaldehyde + NAD(+)  (intracellular)
   Genes: SNSL254_A1876 or SNSL254_A2656 or MetaCyc_GH9O_1491_MONOMER
   KEGG R00228

2. salicylate,NADH:oxygen oxidoreductase (1-hydroxylating, decarboxylating) (MNXR7212_i), EC 1.14.13.1
   2 H(+) + NADH(2-) + salicylate + dioxygen <-> CO(2) + catechol + H2O + NAD(+)  (intracellular)
   Genes: SNSL254_A2365 or MetaCyc_GH9O_839_MONOMER
   KEGG R00818

3. 4-Oxalocrotonate carboxy-lyase (MNXR59375_i), EC 4.1.1.77
   H(+) + (3E)-2-oxohex-3-enedioate <-> CO(2) + 2-Hydroxy-2,4-pentadienoate  (intracellular)
   Genes: MetaCyc_GH9O_2444_MONOMER
   KEGG R02602

Genes: SNSL254_A1876, SNSL254_A2656, MetaCyc_GH9O_1491_MONOMER, SNSL254_A2365, MetaCyc_GH9O_839_MONOMER, MetaCyc_GH9O_2444_MONOMER